# Carbon metabolism - Flavobacterium faecale
KEGG pathway ffa01200
Organism: Flavobacterium faecale (Prokaryotes > Bacteria > Bacteroidota > Flavobacterium)
Genes are placed on KEGG's reference pathway by orthology. The organism may not use every step.
Class: Pathway map

[Citrate cycle (TCA cycle, Krebs cycle) (module M00009, complete in this genome)]
1. Acetyl-CoA + Oxaloacetate <=> Citrate. Citrate + CoA <=> Acetyl-CoA + H2O + Oxaloacetate (R00351, EC 2.3.3.1). Catalysed by citrate synthase: FFWV33_07630.
2. Citrate => Isocitrate. Citrate <=> cis-Aconitate + H2O (R01325, EC 4.2.1.3). Catalysed by aconitate hydratase 2 / 2-methylisocitrate dehydratase: FFWV33_00105; aconitate hydratase A / 2-methylisocitrate dehydratase: FFWV33_00100. Then: Isocitrate <=> cis-Aconitate + H2O (R01900, EC 4.2.1.3). Catalysed by aconitate hydratase 2 / 2-methylisocitrate dehydratase: FFWV33_00105; aconitate hydratase A / 2-methylisocitrate dehydratase: FFWV33_00100. Alternatively: Citrate <=> Isocitrate (R01324, EC 4.2.1.3). Catalysed by aconitate hydratase 2 / 2-methylisocitrate dehydratase: FFWV33_00105; aconitate hydratase A / 2-methylisocitrate dehydratase: FFWV33_00100.
3. Isocitrate => 2-Oxoglutarate. Isocitrate + NADP+ <=> Oxalosuccinate + NADPH + H+ (R01899, EC 1.1.1.42). Catalysed by isocitrate dehydrogenase: FFWV33_09255. Then: Oxalosuccinate <=> 2-Oxoglutarate + CO2 (R00268, EC 1.1.1.42). Catalysed by isocitrate dehydrogenase: FFWV33_09255. Alternatively: Isocitrate + NADP+ <=> 2-Oxoglutarate + CO2 + NADPH + H+ (R00267, EC 1.1.1.42). Catalysed by isocitrate dehydrogenase: FFWV33_09255.
4. 2-Oxoglutarate + Enzyme N6-(lipoyl)lysine => [Dihydrolipoyllysine-residue succinyltransferase] S-succinyldihydrolipoyllysine. 2-Oxoglutarate + Thiamin diphosphate <=> 3-Carboxy-1-hydroxypropyl-ThPP + CO2 (R00621, EC 1.2.4.2). Catalysed by 2-oxoglutarate dehydrogenase E1 component: FFWV33_03050. Then: 3-Carboxy-1-hydroxypropyl-ThPP + Enzyme N6-(lipoyl)lysine <=> [Dihydrolipoyllysine-residue succinyltransferase] S-succinyldihydrolipoyllysine + Thiamin diphosphate (R03316, EC 1.2.4.2). Catalysed by 2-oxoglutarate dehydrogenase E1 component: FFWV33_03050. Alternatively: 2-Oxoglutarate + Enzyme N6-(lipoyl)lysine <=> [Dihydrolipoyllysine-residue succinyltransferase] S-succinyldihydrolipoyllysine + CO2 (R01700, EC 1.2.4.2). Catalysed by 2-oxoglutarate dehydrogenase E1 component: FFWV33_03050.
5. [Dihydrolipoyllysine-residue succinyltransferase] S-succinyldihydrolipoyllysine => Succinyl-CoA + Enzyme N6-(dihydrolipoyl)lysine. Succinyl-CoA + Enzyme N6-(dihydrolipoyl)lysine <=> CoA + [Dihydrolipoyllysine-residue succinyltransferase] S-succinyldihydrolipoyllysine (R02570, EC 2.3.1.61). Catalysed by 2-oxoglutarate dehydrogenase E2 component (dihydrolipoamide succinyltransferase): FFWV33_03045, FFWV33_09530.
6. Enzyme N6-(dihydrolipoyl)lysine => Enzyme N6-(lipoyl)lysine. Enzyme N6-(dihydrolipoyl)lysine + NAD+ <=> Enzyme N6-(lipoyl)lysine + NADH + H+ (R07618, EC 1.8.1.4). Catalysed by dihydrolipoyl dehydrogenase: FFWV33_08370, FFWV33_12805.
7. Succinyl-CoA <=> Succinate. ATP + Succinate + CoA <=> ADP + Orthophosphate + Succinyl-CoA (R00405, EC 6.2.1.5). Catalysed by succinyl-CoA synthetase alpha subunit: FFWV33_13770; succinyl-CoA synthetase beta subunit: FFWV33_11705.
8. Succinate <=> Fumarate. Quinone + Succinate <=> Hydroquinone + Fumarate (R02164, EC 1.3.5.1). Catalysed by succinate dehydrogenase flavoprotein subunit: sdhA (FFWV33_05685); succinate dehydrogenase iron-sulfur subunit: FFWV33_05690; succinate dehydrogenase cytochrome b subunit: FFWV33_05680.
9. Fumarate <=> (S)-Malate. (S)-Malate <=> Fumarate + H2O (R01082, EC 4.2.1.2). Catalysed by fumarate hydratase, class I: FFWV33_03835; fumarate hydratase, class II: FFWV33_14310.
10. (S)-Malate => Oxaloacetate. (S)-Malate + NAD+ <=> Oxaloacetate + NADH + H+ (R00342, EC 1.1.1.37). Catalysed by malate dehydrogenase: FFWV33_11585. Alternatively: (S)-Malate + Quinone <=> Oxaloacetate + Hydroquinone (R00361, EC 1.1.5.4). Catalysed by malate dehydrogenase (quinone): FFWV33_18935.

[Glycolysis, core module involving three-carbon compounds (module M00002, complete in this genome)]
1. Glycerone phosphate <=> D-Glyceraldehyde 3-phosphate. D-Glyceraldehyde 3-phosphate <=> Glycerone phosphate (R01015, EC 5.3.1.1). Catalysed by triosephosphate isomerase (TIM): FFWV33_12950.
2. D-Glyceraldehyde 3-phosphate <=> 3-Phospho-D-glyceroyl phosphate. D-Glyceraldehyde 3-phosphate + Orthophosphate + NAD+ <=> 3-Phospho-D-glyceroyl phosphate + NADH + H+ (R01061, EC 1.2.1.12). Catalysed by glyceraldehyde 3-phosphate dehydrogenase (phosphorylating): FFWV33_08460, FFWV33_12380, FFWV33_14985.
3. 3-Phospho-D-glyceroyl phosphate <=> 3-Phospho-D-glycerate. ATP + 3-Phospho-D-glycerate <=> ADP + 3-Phospho-D-glyceroyl phosphate (R01512, EC 2.7.2.3). Catalysed by phosphoglycerate kinase: FFWV33_04740.
4. 3-Phospho-D-glycerate <=> 2-Phospho-D-glycerate. 2-Phospho-D-glycerate <=> 3-Phospho-D-glycerate (R01518, EC 5.4.2.11, 5.4.2.12). Catalysed by 2,3-bisphosphoglycerate-dependent phosphoglycerate mutase: gpmA (FFWV33_17565); 2,3-bisphosphoglycerate-independent phosphoglycerate mutase: FFWV33_01250.
5. 2-Phospho-D-glycerate <=> Phosphoenolpyruvate. 2-Phospho-D-glycerate <=> Phosphoenolpyruvate + H2O (R00658, EC 4.2.1.11). Catalysed by enolase 1/2/3: FFWV33_07625.
6. Phosphoenolpyruvate => Pyruvate. ATP + Pyruvate <=> ADP + Phosphoenolpyruvate (R00200, EC 2.7.1.40). Catalysed by pyruvate kinase: FFWV33_05450.

[Pentose phosphate pathway, non-oxidative phase, fructose-6P => ribose-5P (module M00007, complete in this genome)]
1. D-Fructose 6-phosphate + D-Glyceraldehyde 3-phosphate <=> D-Erythrose 4-phosphate + D-Xylulose 5-phosphate (R01067, EC 2.2.1.1). Catalysed by transketolase: FFWV33_10745, FFWV33_10750, FFWV33_17780, FFWV33_17785.
2. D-Erythrose 4-phosphate + D-Fructose 6-phosphate <=> Sedoheptulose 7-phosphate + D-Glyceraldehyde 3-phosphate. Sedoheptulose 7-phosphate + D-Glyceraldehyde 3-phosphate <=> D-Erythrose 4-phosphate + D-Fructose 6-phosphate (R08575, EC 2.2.1.2). Catalysed by transaldolase: FFWV33_12560, FFWV33_17790.
3. Sedoheptulose 7-phosphate + D-Glyceraldehyde 3-phosphate <=> D-Ribose 5-phosphate + D-Xylulose 5-phosphate (R01641, EC 2.2.1.1). Catalysed by transketolase: FFWV33_10745, FFWV33_10750, FFWV33_17780, FFWV33_17785.
4. D-Xylulose 5-phosphate <=> D-Ribulose 5-phosphate. D-Ribulose 5-phosphate <=> D-Xylulose 5-phosphate (R01529, EC 5.1.3.1). Catalysed by ribulose-phosphate 3-epimerase: FFWV33_00945.
5. D-Ribulose 5-phosphate <=> D-Ribose 5-phosphate. D-Ribose 5-phosphate <=> D-Ribulose 5-phosphate (R01056, EC 5.3.1.6). Catalysed by ribose 5-phosphate isomerase B: FFWV33_04515.

[Glycine cleavage system (module M00621, complete in this genome)]
1. Glycine + Lipoylprotein <=> [Protein]-S8-aminomethyldihydrolipoyllysine + CO2 (R03425, EC 1.4.4.2). Catalysed by glycine cleavage system P protein (glycine dehydrogenase): FFWV33_07240.
2. [Protein]-S8-aminomethyldihydrolipoyllysine + Tetrahydrofolate <=> Dihydrolipoylprotein + 5,10-Methylenetetrahydrofolate + Ammonia (R04125, EC 2.1.2.10). Catalysed by glycine cleavage system T protein (aminomethyltransferase): FFWV33_16230.
3. Dihydrolipoylprotein => Lipoylprotein. Dihydrolipoylprotein + NAD+ <=> Lipoylprotein + NADH + H+ (R03815, EC 1.8.1.4). Catalysed by dihydrolipoyl dehydrogenase: FFWV33_08370, FFWV33_12805.
4. From the substrate of step 2: Glycine + Tetrahydrofolate => Ammonia + 5,10-Methylenetetrahydrofolate. Glycine + Tetrahydrofolate + NAD+ <=> 5,10-Methylenetetrahydrofolate + Ammonia + CO2 + NADH + H+ (R01221, EC 1.4.1.27). Catalysed by glycine cleavage system P protein (glycine dehydrogenase): FFWV33_07240; dihydrolipoyl dehydrogenase: FFWV33_08370, FFWV33_12805; glycine cleavage system T protein (aminomethyltransferase): FFWV33_16230; glycine cleavage system H protein: FFWV33_01805.

[Serine biosynthesis, glycerate-3P => serine (module M00020, complete in this genome)]
1. 3-Phospho-D-glycerate => 3-Phosphonooxypyruvate. 3-Phospho-D-glycerate + NAD+ <=> 3-Phosphonooxypyruvate + NADH + H+ (R01513, EC 1.1.1.95). Catalysed by D-3-phosphoglycerate dehydrogenase / 2-oxoglutarate reductase: FFWV33_03450, FFWV33_17290.
2. 3-Phosphonooxypyruvate => O-Phospho-L-serine. O-Phospho-L-serine + 2-Oxoglutarate <=> 3-Phosphonooxypyruvate + L-Glutamate (R04173, EC 2.6.1.52). Catalysed by phosphoserine aminotransferase: FFWV33_17285.
3. O-Phospho-L-serine => L-Serine. O-Phospho-L-serine + H2O <=> L-Serine + Orthophosphate (R00582, EC 3.1.3.3). Catalysed by phosphoserine phosphatase: FFWV33_01500.

[Phosphate acetyltransferase-acetate kinase pathway, acetyl-CoA => acetate (module M00579, complete in this genome)]
1. Acetyl-CoA <=> Acetyl phosphate. Acetyl-CoA + Orthophosphate <=> CoA + Acetyl phosphate (R00230, EC 2.3.1.8). Catalysed by phosphate acetyltransferase: FFWV33_16165.
2. Acetyl phosphate <=> Acetate. ATP + Acetate <=> ADP + Acetyl phosphate (R00315, EC 2.7.2.1). Catalysed by acetate kinase: FFWV33_16160.

[Reductive pentose phosphate cycle (Calvin cycle) (module M00165, partly present)]
1. CO2 + D-Ribulose 1,5-bisphosphate => 3-Phospho-D-glycerate. Reaction R00024. No gene is listed for this step.
2. 3-Phospho-D-glycerate <=> 3-Phospho-D-glyceroyl phosphate. Reaction R01512 (FFWV33_04740), as in step 3 of module M00002.
3. 3-Phospho-D-glyceroyl phosphate <=> D-Glyceraldehyde 3-phosphate. Reaction R01061 (FFWV33_08460, FFWV33_12380, FFWV33_14985), as in step 2 of module M00002.
4. D-Glyceraldehyde 3-phosphate <=> Glycerone phosphate. Reaction R01015 (FFWV33_12950), as in step 1 of module M00002.
5. D-Glyceraldehyde 3-phosphate + Glycerone phosphate <=> D-Fructose 1,6-bisphosphate. D-Fructose 1,6-bisphosphate <=> Glycerone phosphate + D-Glyceraldehyde 3-phosphate (R01068, EC 4.1.2.13). Catalysed by fructose-bisphosphate aldolase, class I: FFWV33_04855; fructose-bisphosphate aldolase, class II: FFWV33_06625.
6. D-Fructose 1,6-bisphosphate => D-Fructose 6-phosphate. D-Fructose 1,6-bisphosphate + H2O <=> D-Fructose 6-phosphate + Orthophosphate (R00762, EC 3.1.3.11). Catalysed by fructose-1,6-bisphosphatase I: FFWV33_06170.
7. D-Fructose 6-phosphate + D-Glyceraldehyde 3-phosphate <=> D-Erythrose 4-phosphate + D-Xylulose 5-phosphate. Reaction R01067 (FFWV33_10745, FFWV33_10750, FFWV33_17780, FFWV33_17785), as in step 1 of module M00007.
8. D-Erythrose 4-phosphate + Glycerone phosphate => Sedoheptulose 1,7-bisphosphate. Sedoheptulose 1,7-bisphosphate <=> Glycerone phosphate + D-Erythrose 4-phosphate (R01829, EC 4.1.2.13). Catalysed by fructose-bisphosphate aldolase, class I: FFWV33_04855; fructose-bisphosphate aldolase, class II: FFWV33_06625.
9. From the product of step 7: D-Erythrose 4-phosphate + D-Fructose 6-phosphate <=> Sedoheptulose 7-phosphate + D-Glyceraldehyde 3-phosphate. Reaction R08575 (FFWV33_12560, FFWV33_17790), as in step 2 of module M00007.
10. From the product of step 8: Sedoheptulose 1,7-bisphosphate => Sedoheptulose 7-phosphate. Reaction R01845. No gene is listed for this step.
11. Sedoheptulose 7-phosphate + D-Glyceraldehyde 3-phosphate <=> D-Ribose 5-phosphate + D-Xylulose 5-phosphate. Reaction R01641 (FFWV33_10745, FFWV33_10750, FFWV33_17780, FFWV33_17785), as in step 3 of module M00007.
12. D-Ribose 5-phosphate <=> D-Ribulose 5-phosphate. Reaction R01056 (FFWV33_04515), as in step 5 of module M00007.
13. From the product of step 11: D-Xylulose 5-phosphate <=> D-Ribulose 5-phosphate. Reaction R01529 (FFWV33_00945), as in step 4 of module M00007.
14. D-Ribulose 5-phosphate => D-Ribulose 1,5-bisphosphate. Reaction R01523. No gene is listed for this step.

[Glycolysis (Embden-Meyerhof pathway), glucose => pyruvate (module M00001, partly present)]
1. alpha-D-Glucose => alpha-D-Glucose 6-phosphate. Reaction R01786 or R02189 or R09085. No gene is listed for this step.
2. alpha-D-Glucose 6-phosphate <=> D-Fructose 6-phosphate (R13199, EC 5.3.1.9). Catalysed by glucose-6-phosphate isomerase: FFWV33_05410.
3. D-Fructose 6-phosphate => D-Fructose 1,6-bisphosphate. ATP + D-Fructose 6-phosphate <=> ADP + D-Fructose 1,6-bisphosphate (R00756, EC 2.7.1.11). Catalysed by 6-phosphofructokinase 1: FFWV33_12375; 6-phosphofructokinase 2: FFWV33_05565.
4. D-Fructose 1,6-bisphosphate <=> Glycerone phosphate + D-Glyceraldehyde 3-phosphate. Reaction R01068 (FFWV33_04855, FFWV33_06625), as in step 5 of module M00165.
5. Glycerone phosphate <=> D-Glyceraldehyde 3-phosphate. Reaction R01015 (FFWV33_12950), as in step 1 of module M00002.
6. D-Glyceraldehyde 3-phosphate <=> 3-Phospho-D-glyceroyl phosphate. Reaction R01061 (FFWV33_08460, FFWV33_12380, FFWV33_14985), as in step 2 of module M00002.
7. 3-Phospho-D-glyceroyl phosphate <=> 3-Phospho-D-glycerate. Reaction R01512 (FFWV33_04740), as in step 3 of module M00002.
8. 3-Phospho-D-glycerate <=> 2-Phospho-D-glycerate. Reaction R01518 (gpmA, FFWV33_01250), as in step 4 of module M00002.
9. 2-Phospho-D-glycerate <=> Phosphoenolpyruvate. Reaction R00658 (FFWV33_07625), as in step 5 of module M00002.
10. Phosphoenolpyruvate => Pyruvate. Reaction R00200 (FFWV33_05450), as in step 6 of module M00002.

[Semi-phosphorylative Entner-Doudoroff pathway, gluconate => glycerate-3P (module M00308, partly present)]
1. D-Gluconic acid => 2-Dehydro-3-deoxy-D-gluconate. Reaction R01538. No gene is listed for this step.
2. 2-Dehydro-3-deoxy-D-gluconate => 2-Dehydro-3-deoxy-6-phospho-D-gluconate. ATP + 2-Dehydro-3-deoxy-D-gluconate <=> ADP + 2-Dehydro-3-deoxy-6-phospho-D-gluconate (R01541, EC 2.7.1.45). Catalysed by 2-dehydro-3-deoxygluconokinase: FFWV33_03515.
3. 2-Dehydro-3-deoxy-6-phospho-D-gluconate <=> D-Glyceraldehyde 3-phosphate + Pyruvate (R05605, EC 4.1.2.14). Catalysed by 2-dehydro-3-deoxyphosphogluconate aldolase / (4S)-4-hydroxy-2-oxoglutarate aldolase: FFWV33_03510, FFWV33_17875.
4. D-Glyceraldehyde 3-phosphate <=> 3-Phospho-D-glyceroyl phosphate. Reaction R01061 (FFWV33_08460, FFWV33_12380, FFWV33_14985), as in step 2 of module M00002.
5. 3-Phospho-D-glyceroyl phosphate <=> 3-Phospho-D-glycerate. Reaction R01512 (FFWV33_04740), as in step 3 of module M00002.

[C4-dicarboxylic acid cycle, phosphoenolpyruvate carboxykinase type (module M00170, partly present)]
1. Phosphoenolpyruvate => Oxaloacetate. Orthophosphate + Oxaloacetate <=> H2O + Phosphoenolpyruvate + CO2 (R00345, EC 4.1.1.31). Catalysed by phosphoenolpyruvate carboxylase: FFWV33_14065.
2. Oxaloacetate <=> L-Aspartate. Reaction R00355. No gene is listed for this step.
3. L-Aspartate <=> Oxaloacetate. Reaction R00355. No gene is listed for this step.
4. Oxaloacetate => Phosphoenolpyruvate. ATP + Oxaloacetate <=> ADP + Phosphoenolpyruvate + CO2 (R00341, EC 4.1.1.49). Catalysed by phosphoenolpyruvate carboxykinase (ATP): FFWV33_02355.

[Propanoyl-CoA metabolism, propanoyl-CoA => succinyl-CoA (module M00741, partly present)]
1. Propanoyl-CoA => (S)-Methylmalonyl-CoA. Reaction R01859. No gene is listed for this step.
2. (S)-Methylmalonyl-CoA => (R)-Methylmalonyl-CoA. (R)-Methylmalonyl-CoA <=> (S)-Methylmalonyl-CoA (R02765, EC 5.1.99.1). Catalysed by methylmalonyl-CoA/ethylmalonyl-CoA epimerase: FFWV33_05820.
3. (R)-Methylmalonyl-CoA <=> Succinyl-CoA (R00833, EC 5.4.99.2). Catalysed by methylmalonyl-CoA mutase: FFWV33_00070, FFWV33_00080.

[Further reactions]
  Acetyl-CoA => Malonyl-CoA. ATP + Acetyl-CoA + HCO3- <=> ADP + Orthophosphate + Malonyl-CoA (R00742, EC 6.4.1.2). Catalysed by acetyl-CoA carboxylase, biotin carboxylase subunit: FFWV33_05775; acetyl-CoA carboxylase carboxyl transferase subunit alpha: FFWV33_10815; acetyl-CoA carboxylase carboxyl transferase subunit beta: FFWV33_06620; acetyl-CoA carboxylase biotin carboxyl carrier protein: FFWV33_05780.
  Crotonoyl-CoA <=> (S)-3-Hydroxybutanoyl-CoA. (S)-3-Hydroxybutanoyl-CoA <=> Crotonoyl-CoA + H2O (R03026, EC 4.2.1.150). Catalysed by short-chain-enoyl-CoA hydratase: FFWV33_04790, FFWV33_14390.
  (S)-3-Hydroxybutanoyl-CoA <=> Acetoacetyl-CoA. (S)-3-Hydroxybutanoyl-CoA + NAD+ <=> Acetoacetyl-CoA + NADH + H+ (R01975, EC 1.1.1.35). Catalysed by 3-hydroxyacyl-CoA dehydrogenase: FFWV33_09955.
  Acetoacetyl-CoA <=> Acetyl-CoA. 2 Acetyl-CoA <=> CoA + Acetoacetyl-CoA (R00238, EC 2.3.1.9). Catalysed by acetyl-CoA C-acetyltransferase: FFWV33_16150.
  (2S)-Ethylmalonyl-CoA <=> (2R)-Ethylmalonyl-CoA (R09979, EC 5.1.99.1). Catalysed by methylmalonyl-CoA/ethylmalonyl-CoA epimerase: FFWV33_05820.
  Hydrogen peroxide => Oxygen. 2 Hydrogen peroxide <=> Oxygen + 2 H2O (R00009, EC 1.11.1.6). Catalysed by catalase: katE (FFWV33_08730).
  Glycine => L-Serine. 5,10-Methylenetetrahydrofolate + Glycine + H2O <=> Tetrahydrofolate + L-Serine (R00945, EC 2.1.2.1). Catalysed by glycine hydroxymethyltransferase: glyA (FFWV33_14320).
  D-Glucono-1,5-lactone 6-phosphate => 6-Phospho-D-gluconate. D-Glucono-1,5-lactone 6-phosphate + H2O <=> 6-Phospho-D-gluconate (R02035, EC 3.1.1.31). Catalysed by 6-phosphogluconolactonase: FFWV33_16945, FFWV33_18450.
  Acetate => Acetyl-CoA. ATP + Acetate + CoA <=> AMP + Diphosphate + Acetyl-CoA (R00235, EC 6.2.1.1). Catalysed by acetyl-CoA synthetase: FFWV33_13380.
  10-Formyltetrahydrofolate => 5,10-Methenyltetrahydrofolate. 5,10-Methenyltetrahydrofolate + H2O <=> 10-Formyltetrahydrofolate + H+ (R01655, EC 3.5.4.9). Catalysed by methylenetetrahydrofolate dehydrogenase (NADP+) / methenyltetrahydrofolate cyclohydrolase: FFWV33_08275.
  5,10-Methenyltetrahydrofolate => 5,10-Methylenetetrahydrofolate. 5,10-Methylenetetrahydrofolate + NADP+ <=> 5,10-Methenyltetrahydrofolate + NADPH (R01220, EC 1.5.1.5). Catalysed by methylenetetrahydrofolate dehydrogenase (NADP+) / methenyltetrahydrofolate cyclohydrolase: FFWV33_08275.
  5,10-Methylenetetrahydrofolate => 5-Methyltetrahydrofolate. 5-Methyltetrahydrofolate + NAD+ <=> 5,10-Methylenetetrahydrofolate + NADH + H+ (R07168, EC 1.5.1.54). Catalysed by methylenetetrahydrofolate reductase (NADH): FFWV33_06890.
  (S)-Malate <=> Pyruvate + CO2. (S)-Malate + NADP+ <=> Pyruvate + CO2 + NADPH + H+ (R00216, EC 1.1.1.40). Catalysed by malate dehydrogenase (oxaloacetate-decarboxylating)(NADP+): FFWV33_01820.
  L-Serine => O-Acetyl-L-serine. L-Serine + Acetyl-CoA <=> O-Acetyl-L-serine + CoA (R00586, EC 2.3.1.30). Catalysed by serine O-acetyltransferase: FFWV33_10435.
  D-Ribose 5-phosphate <=> 5-Phospho-alpha-D-ribose 1-diphosphate. ATP + D-Ribose 5-phosphate <=> AMP + 5-Phospho-alpha-D-ribose 1-diphosphate (R01049, EC 2.7.6.1). Catalysed by ribose-phosphate pyrophosphokinase: FFWV33_03295.
  (Z)-But-2-ene-1,2,3-tricarboxylate <=> (2S,3R)-3-Hydroxybutane-1,2,3-tricarboxylate. (2S,3R)-3-Hydroxybutane-1,2,3-tricarboxylate <=> (Z)-But-2-ene-1,2,3-tricarboxylate + H2O (R04425, EC 4.2.1.99). Catalysed by aconitate hydratase 2 / 2-methylisocitrate dehydratase: FFWV33_00105; aconitate hydratase A / 2-methylisocitrate dehydratase: FFWV33_00100.
  Pyruvate => Acetyl-CoA. Pyruvate + CoA + NAD+ <=> Acetyl-CoA + CO2 + NADH + H+ (R00209, EC 1.2.1.104). Catalysed by pyruvate dehydrogenase E1 component subunit alpha: FFWV33_07100; pyruvate dehydrogenase E1 component subunit beta: FFWV33_06690; dihydrolipoyl dehydrogenase: FFWV33_08370, FFWV33_12805; pyruvate dehydrogenase E2 component (dihydrolipoyllysine-residue acetyltransferase): FFWV33_07095.
  Crotonoyl-CoA => Butanoyl-CoA. Butanoyl-CoA + NAD+ <=> Crotonoyl-CoA + NADH + H+ (R01171, EC 1.3.1.44). Catalysed by enoyl-[acyl-carrier protein] reductase / trans-2-enoyl-CoA reductase (NAD+): FFWV33_13350.
  (S)-3-Hydroxybutanoyl-CoA <=> Acetoacetyl-CoA. (S)-3-Hydroxybutanoyl-CoA + NADP+ <=> Acetoacetyl-CoA + NADPH + H+ (R01976, EC 1.1.1.157). Catalysed by 3-hydroxybutyryl-CoA dehydrogenase: FFWV33_12725.
  D-Glyceraldehyde 3-phosphate => 3-Phospho-D-glycerate. D-Glyceraldehyde 3-phosphate + NADP+ + H2O <=> 3-Phospho-D-glycerate + NADPH + H+ (R01058, EC 1.2.1.9). Catalysed by glyceraldehyde-3-phosphate dehydrogenase (NADP+): FFWV33_16065.
  2-Oxoglutarate => Succinyl-CoA. 2-Oxoglutarate + CoA + NAD+ <=> Succinyl-CoA + CO2 + NADH + H+ (R08549, EC 1.2.1.105). Catalysed by 2-oxoglutarate dehydrogenase E1 component: FFWV33_03050; dihydrolipoyl dehydrogenase: FFWV33_08370, FFWV33_12805; 2-oxoglutarate dehydrogenase E2 component (dihydrolipoamide succinyltransferase): FFWV33_03045, FFWV33_09530.
  alpha-D-Glucose 6-phosphate <=> beta-D-Fructose 6-phosphate (R02740, EC 5.3.1.9). Catalysed by glucose-6-phosphate isomerase: FFWV33_05410.
  L-Serine => Ammonia + Pyruvate. L-Serine <=> Pyruvate + Ammonia (R00220, EC 4.3.1.17, 4.3.1.19). Catalysed by L-serine dehydratase: FFWV33_13195; threonine dehydratase: FFWV33_00480.
  Links beta-D-Glucose and D-Glucono-1,5-lactone. beta-D-Glucose + NAD+ <=> D-Glucono-1,5-lactone + NADH + H+ (R01520, EC 1.1.1.47). Catalysed by glucose 1-dehydrogenase: FFWV33_09655.
  D-Glucono-1,5-lactone => D-Gluconic acid. D-Glucono-1,5-lactone + H2O <=> D-Gluconic acid (R01519, EC 3.1.1.17). Catalysed by gluconolactonase: FFWV33_17650.
  Links beta-D-Glucose and D-Glucono-1,5-lactone. beta-D-Glucose + NADP+ <=> D-Glucono-1,5-lactone + NADPH + H+ (R01521, EC 1.1.1.47). Catalysed by glucose 1-dehydrogenase: FFWV33_09655.

[Modules complete in this genome]
  Serine biosynthesis, glycerate-3P => serine (M00020)
  Citrate cycle, first carbon oxidation, oxaloacetate => 2-oxoglutarate (M00010)
  Citrate cycle, second carbon oxidation, 2-oxoglutarate => oxaloacetate (M00011)
  Glycolysis, core module involving three-carbon compounds (M00002)
  PRPP biosynthesis, ribose-5P => PRPP (M00005)
  Pentose phosphate pathway, non-oxidative phase, fructose-6P => ribose-5P (M00007)
  Citrate cycle (TCA cycle, Krebs cycle) (M00009)
  Glycine cleavage system (M00621)
  Phosphate acetyltransferase-acetate kinase pathway, acetyl-CoA => acetate (M00579)
  CAM (Crassulacean acid metabolism), dark (M00168)
  Pyruvate oxidation, pyruvate => acetyl-CoA (M00307)
